phaeogem Thalassiosira pseudonana: S-methyl-5-thio-alpha-D-ribose 1-phosphate degradation I
Organism: Thalassiosira pseudonana
4 reactions and 7 genes.

1. 5-Methylthio-5-deoxy-D-ribose-1-phosphate ketol-isomerase (5.3.1.23-RXN)
   S-methyl-5-thio-α-D-ribose 1-phosphate <-> S-methyl-5-thio-D-ribulose 1-phosphate  (cytosol)
   Genes: (THAPSDRAFT_35896 and THAPSDRAFT_21349) or (THAPSDRAFT_21349) or (THAPSDRAFT_35896)

2. S-Methyl-5-thio-D-ribulose-1-phosphate hydro-lyase (R145-RXN)
   S-methyl-5-thio-D-ribulose 1-phosphate -> 5-(methylsulfanyl)-2,3-dioxopentyl 1-phosphate + H2O  (cytosol)
   Genes: THAPSDRAFT_270286

3. 1,2-dihydroxy-5-(methylthio)pent-1-en-3-one:oxygen oxidoreductase (R147-RXN)
   1,2-dihydroxy-5-(methylsulfanyl)pent-1-en-3-one + dioxygen -> H+ + 4-(methylsulfanyl)-2-oxobutanoate + formate  (cytosol)
   Genes: (THAPSDRAFT_37443) or (THAPSDRAFT_270286)

4. 2-Oxoglutaramate amidohydrolase (RXN-13072)
   2-oxoglutaramate + H2O -> 2-oxoglutarate + ammonium  (cytosol)
   Genes: (THAPSDRAFT_24614) or (THAPSDRAFT_28148) or (THAPSDRAFT_27101)